One subsystem of SRR9220773.asm1 (Gibbons-Lab/2021_microbiome_course_data), a genome-scale metabolic model of an organism or community that the file does not name: 13 reactions and 12 genes.
The model file names no subsystems; reactions are grouped by the subsystem or pathway that their identifiers have in BiGG, VMH, KEGG or MetaCyc, so a group may be only a fragment of its pathway.

- 3-Sulfino-L-alanine + 2-Oxoglutarate + H+ <-> 3-Sulfinopyruvate + L-Glutamate in the cytosol. 3-sulfino-alanine transaminase (irreversible) (EC 2.6.1.1), encoded by k141_20_830. MetaNetX MNXR94980.
- Cys Gly + H2O -> L-Cysteine + Glycine in the cytosol. Alanyl aminopeptidase (cys-gly) (EC 3.4.11.1, 3.4.11.2, 3.4.11.23, 3.4.13.-, 3.4.13.18), encoded by k141_22_48 or k141_22_68 or k141_7_18. Rhea 28783, 28784; KEGG R00899; MetaNetX MNXR95828.
- L-Cysteine + H2O -> Hydrogen sulfide + Ammonium + Pyruvate in the cytosol. Cysteine Desulfhydrase (EC 4.4.1.1, 4.4.1.28, 4.4.1.8), encoded by k141_11_4 or k141_20_360 or k141_20_413 or k141_20_583. Rhea 24931, 24932; KEGG R00782; MetaNetX MNXR96994.
- O-Acetyl-L-serine + Hydrogen sulfide -> Acetate + L-Cysteine + H+ in the cytosol. Cysteine synthase (EC 2.5.1.47, 2.5.1.65), encoded by k141_20_447 or k141_20_584. Rhea 14829, 14830; KEGG R00897; MetaNetX MNXR97007.
- L-Cysteine <-> L-Alanine + Sulfur in the cytosol. Cysteine desulfurase, encoded by k141_22_48. MetaNetX MNXR138195.
- 2-Oxoglutarate + L-Cysteine -> L-Glutamate + Mercaptopyruvate in the cytosol. Cysteine transaminase (EC 2.6.1.1, 2.6.1.3), encoded by k141_11_56 or k141_20_830. Rhea 17441, 17442; KEGG R00895, R00896; MetaNetX MNXR96990.
- O-Acetyl-L-serine + Hydrogen sulfide -> Acetate + L-Cysteine + H+ in the cytosol. Cysteine synthase (EC 2.5.1.47, 2.5.1.65), encoded by k141_20_584. Rhea 14829, 14830; KEGG R00897; MetaNetX MNXR97007.
- 3-Sulfino-L-alanine + 2-Oxoglutarate + H+ -> 3-Sulfinopyruvate + L-Glutamate in the cytosol. ASPA2, encoded by k141_20_830.
- 3'-Phosphoadenylyl sulfate + Reduced thioredoxin -> 2 H+ + Adenosine 3',5'-bisphosphate + Sulfite + Oxidized thioredoxin in the cytosol. Phosphoadenylyl-sulfate reductase (thioredoxin) (EC 1.8.4.8), encoded by k141_15_141. KEGG R02021; MetaNetX MNXR102376.
- Acetyl-CoA + L-Serine <-> O-Acetyl-L-serine + CoA in the cytosol. Serine O-acetyltransferase (EC 2.3.1.30), no gene assigned. Rhea 24560, 24561; KEGG R00586; MetaNetX MNXR104275.
- O-Acetyl-L-serine + Reduced thioredoxin + Thiosulfate -> Acetate + L-Cysteine + H+ + Sulfite + Oxidized thioredoxin in the cytosol. Cysteine synthase  Thiosulfate (EC 2.5.1.47, 2.5.1.49, 4.2.99.8), encoded by k141_20_447 or k141_20_584. KEGG R04859; MetaNetX MNXR95636.
- O-Acetyl-L-serine + Thiosulfate -> Acetate + S-Sulfo-L-cysteine in the cytosol. O-acetyl-L-serine sulfhydrylase (EC 2.5.1.47), encoded by k141_20_360 or k141_20_584. Rhea 30891, 30892; KEGG R03132; MetaNetX MNXR95415.
- 2 Reduced glutathione + S-Sulfo-L-cysteine -> L-Cysteine + Oxidized glutathione + H+ + Sulfite in the cytosol. S-sulfo-L-cysteine sulfite lyase, no gene assigned. MetaNetX MNXR104299.

Subsystem: Cysteine Metabolism